Glutamate metabolism in Streptococcus agalactiae GB00867
Subsystem of AGORA2 Streptococcus agalactiae GB00867, a genome-scale metabolic model of Streptococcus agalactiae GB00867, version 2.01. It holds 6 reactions and 6 genes.

reaction | equation | compartment | EC | gene rule | PMID
glutamate racemase | D-Glutamate <-> L-glutamate | cytosol | 5.1.1.3 | 1154933.3.497.peg | -
L-Alanine Transaminase | 2-Oxoglutarate + L-alanine <-> L-glutamate + Pyruvate | cytosol | 2.6.1.2 | 1154933.3.426.peg | -
ATP:L-glutamate 1-phosphotransferase | ATP + L-glutamate + H+ <-> ADP + L-Glutamyl 1-phosphate | cytosol | - | SAG0342_RS118790 or WP_001096752.1 | -
Glutamine Synthetase | ATP + L-glutamate + Ammonium -> ADP + L-glutamine + H+ + phosphate | cytosol | 6.3.1.2 | 1154933.3.337_18.peg | -
glutamate dehydrogenase (NADP) | L-glutamate + H2O + NADP+ <-> 2-Oxoglutarate + H+ + NADPH + Ammonium | cytosol | 1.4.1.4 | 1154933.3.49_8.peg | -
1-pyrroline-5-carboxylate dehydrogenase | 1-Pyrroline-5-carboxylate + 2 H2O + NAD+ -> L-glutamate + H+ + NADH | cytosol | 1.5.1.12 | - | -

Genes: 1154933.3.426.peg, SAG0342_RS118790, WP_001096752.1, 1154933.3.337_18.peg, 1154933.3.49_8.peg, 1154933.3.497.peg